Pentose and glucuronate interconversions in Streptococcus pneumoniae GA13494
Subsystem of AGORA2 Streptococcus pneumoniae GA13494, a genome-scale metabolic model of Streptococcus pneumoniae GA13494, version 2.01. It holds 7 reactions and 4 genes.

1. L-arabinitol:NADP oxidoreductase, EC 1.1.1.21
   L-arabinitol + NADP+ <=> L-arabinose + H+ + NADPH  (cytosol)
   Genes: SPAR31_RS11645

2. L-arabinose isomerase, EC 5.3.1.4
   L-arabinose <=> L-Ribulose  (cytosol)

3. 2-dehydro-3-deoxygluconokinase, EC 2.7.1.178, 2.7.1.45
   2-Dehydro-3-deoxy-D-gluconate + ATP => 2-Dehydro-3-deoxy-D-gluconate 6-phosphate + ADP + H+  (cytosol)
   Genes: SPAR31_RS05720

4. GDP-L-galactose phosphorylase irreversible
   phosphate + GDP-L-galactose => D-galactopyranose 1-phosphate + GDP + H+  (cytosol)

5. L-ribulose-5-phosphate 3-epimerase, EC 5.1.3.22, 5.-.-.-
   L-Ribulose 5-phosphate <=> L-Xylulose 5-phosphate  (cytosol)
   Genes: 760772.3.2316_38.peg

6. L-ribulose-phosphate 4-epimerase, EC 5.1.3.4
   L-Ribulose 5-phosphate <=> D-xylulose 5-phosphate(2-)  (cytosol)
   Genes: SPAR31_RS15360

7. xylose isomerase, EC 5.3.1.5
   aldehydo-D-xylose <=> D-xylulose  (cytosol)